One subsystem of 856.21 (emmamglass/PATHGENN), a genome-scale metabolic model of Fusobacterium varium: 3 reactions and 1 gene.
The model file names no subsystems; reactions are grouped by the subsystem or pathway that their identifiers have in BiGG, VMH, KEGG or MetaCyc, so a group may be only a fragment of its pathway.

1. (-)-Limonene,NADPH:oxygen oxidoreductase (6-hydroxylating), EC 1.14.13.48
   Limonene + NADPH + O2 + H+ => (-)-trans-Carveol + H2O + NADP  (cytosol)
   Genes: ag:AAC25032

2. Carveol Dehydrogenase, EC 1.1.1.243
   NADP + (-)-trans-Carveol <=> Carvol + NADPH + H+  (cytosol)
   Genes: ag:AAC25032

3. (-)-Limonene,NADPH:oxygen oxidoreductase (7-hydroxylating), EC 1.14.13.49
   NADPH + O2 + H+ + Limonene => Perillyl alcohol + H2O + NADP  (cytosol)
   Genes: ag:AAC25032

Subsystem: Monoterpenoid biosynthesis